Arginine and proline metabolism in an organism or community that the file does not name
Subsystem of SRR9206399.asm1 (Gibbons-Lab/2021_microbiome_course_data), a genome-scale metabolic model of an organism or community that the file does not name. It holds 29 reactions and 20 genes.
The model file names no subsystems; reactions are grouped by the subsystem or pathway that their identifiers have in BiGG, VMH, KEGG or MetaCyc, so a group may be only a fragment of its pathway.

1. Acetylornithine deacetylase (ACODA), EC 3.5.1.14, 3.5.1.16
   N2-Acetyl-L-ornithine + H2O -> Acetate + Ornithine  (cytosol)
   Genes: k141_30_37

2. Ornithine carbamoyltransferase (OCBT), EC 2.1.3.3
   Carbamoyl phosphate + Ornithine <-> L-Citrulline + H+ + Phosphate  (cytosol)
   Genes: k141_30_222

3. Argininosuccinate synthase (ARGSS), EC 6.3.4.5
   L-Aspartate + ATP + L-Citrulline -> AMP + N(omega)-(L-Arginino)succinate + H+ + Diphosphate  (cytosol)
   Genes: k141_30_240 or k141_30_274

4. Argininosuccinate lyase (ARGSL), EC 4.3.2.1
   N(omega)-(L-Arginino)succinate <-> L-Arginine + Fumarate  (cytosol)
   Genes: k141_30_240

5. Arginine decarboxylase (ARGDC), EC 4.1.1.19
   L-Arginine + H+ -> Agmatine + CO2  (cytosol)
   Genes: k141_49_75

6. L Arginine pyruvate transaminase (ARUH), EC 2.6.1.84
   L-Arginine + Pyruvate <-> 2-Oxoarginine + L-Alanine  (cytosol)
   Genes: k141_51_6

7. Ornithine transaminase (ORNTA), EC 2.6.1.13
   2-Oxoglutarate + Ornithine <-> L-Glutamate 5-semialdehyde + L-Glutamate  (cytosol)
   Genes: k141_30_272

8. L-glutamate 5-semialdehyde dehydratase (spontaneous) (G5SADs)
   L-Glutamate 5-semialdehyde -> 1-Pyrroline-5-carboxylate + H2O + H+  (cytosol)
   Genes: none (spontaneous)

9. Pyrroline-5-carboxylate reductase (P5CR), EC 1.5.1.2
   1-Pyrroline-5-carboxylate + 2 H+ + NADPH -> NADP+ + L-Proline  (cytosol)
   Genes: k141_80_49

10. Pyrroline-5-carboxylate reductase(nadh) (P5CRx), EC 1.5.1.2, 1.5.99.8
   1-Pyrroline-5-carboxylate + 2 H+ + NADH -> NAD+ + L-Proline  (cytosol)
   Genes: k141_30_271 or k141_80_49

11. N-acetylglutamate synthase (ACGS), EC 2.3.1.1
   Acetyl-CoA + L-Glutamate -> N-Acetyl-L-glutamate + CoA + H+  (cytosol)
   Genes: k141_31_13

12. Acetylglutamate kinase (ACGK), EC 2.7.2.8
   N-Acetyl-L-glutamate + ATP -> N-Acetyl-L-glutamyl 5-phosphate + ADP  (cytosol)
   Genes: k141_49_74

13. N-acetyl-g-glutamyl-phosphate reductase (AGPR), EC 1.2.1.38
   N-Acetyl-L-glutamate 5-semialdehyde + NADP+ + Phosphate <-> N-Acetyl-L-glutamyl 5-phosphate + H+ + NADPH  (cytosol)
   Genes: k141_30_273

14. Acetylornithine transaminase (ACOTA), EC 2.6.1.11
   N2-Acetyl-L-ornithine + 2-Oxoglutarate <-> N-Acetyl-L-glutamate 5-semialdehyde + L-Glutamate  (cytosol)
   Genes: k141_30_272

15. N-acetylornithine deacetylase (NACODA)
   N-Acetyl-L-glutamate 5-semialdehyde + H2O -> Acetate + L-Glutamate 5-semialdehyde  (cytosol)
   Genes: k141_30_37

16. Glutamate 5-kinase (GLU5K), EC 2.7.2.11
   ATP + L-Glutamate -> ADP + L-Glutamate 5-phosphate  (cytosol)
   Genes: k141_30_223 or k141_30_226

17. Glutamate-5-semialdehyde dehydrogenase (G5SD), EC 1.2.1.41
   L-Glutamate 5-phosphate + H+ + NADPH -> L-Glutamate 5-semialdehyde + NADP+ + Phosphate  (cytosol)
   Genes: k141_30_223

18. Glutamate 5 semialdehyde dehydrogenase (G5SD2), EC 1.2.1.41
   L-Glutamate 5-phosphate + H+ + NADH -> L-Glutamate 5-semialdehyde + NAD+ + Phosphate  (cytosol)
   Genes: k141_30_223

19. Aminopeptidase (pro-gly) (AMPTASEPG)
   H2O + L-Prolinylglycine -> Glycine + L-Proline  (cytosol)
   Genes: k141_55_113 or k141_91_117

20. Arginine decarboxylase (ARGDCpp), EC 4.1.1.19
   L-Arginine + H+ -> Agmatine + CO2  (periplasm)
   Genes: k141_49_75

21. Carbamoyl-phosphate synthase (glutamine-hydrolysing) (CBPS), EC 6.3.5.5
   2 ATP + L-Glutamine + H2O + Bicarbonate -> 2 ADP + Carbamoyl phosphate + L-Glutamate + 2 H+ + Phosphate  (cytosol)
   Genes: k141_53_113 or k141_53_114 or (k141_53_113 and k141_53_114) or (k141_53_113 and k141_55_286)

22. L hydroxyproline reductase  NADP (HPROb), EC 1.5.1.12, 1.5.1.2
   L 1 Pyrroline 3 hydroxy 5 carboxylate + 2 H+ + NADPH <-> Trans 4 Hydroxy L proline + NADP+  (cytosol)

23. 5-methylthioribose kinase (MTRK), EC 2.7.1.100
   5-Methylthio-D-ribose + ATP -> 5-Methylthio-5-deoxy-D-ribose 1-phosphate + ADP + H+  (cytosol)

24. 5-methylthioribose-1-phosphate isomerase (MTRI), EC 5.3.1.23
   5-Methylthio-5-deoxy-D-ribose 1-phosphate <-> 5-Methylthio-5-deoxy-D-ribulose 1-phosphate  (cytosol)

25. 5-Methylthio-5-deoxy-D-ribulose 1-phosphate dehydratase (MDRPD), EC 4.2.1.109
   5-Methylthio-5-deoxy-D-ribulose 1-phosphate -> 2,3-diketo-5-methylthio-1-phosphopentane + H2O  (cytosol)

26. L-1-pyrroline-3-hydroxy-5-carboxylate dehydrogenase (PHCD), EC 1.2.1.88, 1.5.1.12
   L 1 Pyrroline 3 hydroxy 5 carboxylate + 2 H2O + NAD+ -> L erythro 4 Hydroxyglutamate + H+ + NADH  (cytosol)

27. L erythro 4 Hydroxyglutamate2 oxoglutarate aminotransferase (EHGLAT), EC 2.6.1.23
   2-Oxoglutarate + L erythro 4 Hydroxyglutamate -> 4 Hydroxy 2 oxoglutarate + L-Glutamate  (cytosol)
   Genes: k141_31_10 or k141_51_6

28. PY5CCR
   L 1 Pyrroline 3 hydroxy 5 carboxylate + NADH + 2 H+ -> Trans 4 Hydroxy L proline + NAD+  (cytosol)
   Genes: k141_80_49

29. PY5CCR2
   L 1 Pyrroline 3 hydroxy 5 carboxylate + NADPH + 2 H+ -> Trans 4 Hydroxy L proline + NADP+  (cytosol)
   Genes: k141_80_49

Genes: k141_49_74, k141_31_13, k141_30_37, k141_30_272, k141_30_273, k141_55_113, k141_91_117, k141_49_75, k141_30_240, k141_30_274, k141_51_6, k141_53_113, k141_53_114, k141_55_286, k141_31_10, k141_30_223, k141_30_226, k141_30_222, k141_80_49, k141_30_271